Lipids in Bacillus subtilis subsp. subtilis str. 168
Subsystem of NeL2_transposed_filled_constrained (YahyaFarooqi/AntiGEM), a genome-scale metabolic model of Bacillus subtilis subsp. subtilis str. 168. It holds 28 reactions and 21 genes.
The model file names no subsystems; reactions are grouped by the subsystem or pathway that their identifiers have in BiGG, VMH, KEGG or MetaCyc, so a group may be only a fragment of its pathway.

- Acetoacetyl-CoA + H+ + NADH → S 3 Hydroxybutyryl CoA + NAD+ in the cytosol. 3 hydroxyacyl CoA dehydrogenase  acetoacetyl CoA (EC 1.1.1.35), encoded by fadN [BSU32840] or mmgB [BSU24160].
- S 3 Hydroxybutyryl CoA → Crotonoyl-CoA + H2O in the cytosol. 3 hydroxyacyl CoA dehydratase  3 hydroxybutanoyl CoA (EC 4.2.1.150, 4.2.1.17, 4.2.1.55), encoded by ldeF [BSU18220] or fadB [BSU28540].
- 2-Methylprop-2-enoyl-CoA + H2O + H+ → S 3 Hydroxyisobutyryl CoA in the cytosol. Enoyl CoA hydratase  bacterial (EC 4.2.1.17), encoded by ldeF [BSU18220] or fadB [BSU28540]. Closed in the default model.
- (S)-3-Hydroxydodecanoyl-CoA → H2O + Trans Dodec 2 enoyl CoA in the cytosol. 3 hydroxyacyl CoA dehydratase  3 hydroxydodecanoyl CoA (EC 4.2.1.17, 4.2.1.74), encoded by fadB [BSU28540] or ldeF [BSU18220].
- H+ + NADH + Trans Dodec 2 enoyl CoA → Dodecanoyl CoA n C120CoA + NAD+ in the cytosol. Acyl CoA dehydrogenase  dodecanoyl CoA, encoded by mmgC [BSU24150] or acdA [BSU37170].
- Acetyl-CoA + Dodecanoyl CoA n C120CoA → 3-Oxotetradecanoyl-CoA + CoA in the cytosol. Acetyl CoA C acyltransferase  dodecanoyl CoA, encoded by fadA [BSU32830].
- ATP + CoA + Fatty acid (Iso-C14:0) → AMP + Iso C140 CoA + Diphosphate in the cytosol. Fatty acid  CoA ligase  Iso C140, encoded by ldeI [BSU18250] or yhfT [BSU10360] or lcfA [BSU28560] or lcfB [BSU10270].
- 0.01 1 Acyl sn glycerol 3 phsophate + 0.07 Iso C170 CoA + 0.17 Anteiso C170 CoA + 0.01 Iso C140 CoA + 0.2 Iso C150 CoA + 0.34 Anteiso C150 CoA + 0.05 Iso C160 CoA + 0.1 Palmitoyl-CoA (n-C16:0CoA) + 0.03 Stearyl CoA n C180CoA + 0.03 Tetradecanoyl-CoA (n-C14:0CoA) → 0.01 1 2 diacyl sn glycerol 3 phosphate + CoA in the cytosol. 1 acylglycerol 3 phosphate O acyltransferase, encoded by plsC [BSU09540].
- 0.01 1 2 diacyl sn glycerol 3 phosphate + H2O → 0.01 1 2 diacylglycerol + Phosphate in the cytosol. Phosphatidic acid phosphatase, no gene assigned.
- 0.01 1 2 diacylglycerol + UDPglucose → H+ + 0.01 Monoglucosyl 1 2 diacylglycerol + UDP in the cytosol. UDP glucosyltransferase  monoglucosyl, encoded by ugtP [BSU21920].
- 0.01 1 2 diacylglycerol + 3 UDPglucose → 3 H+ + 0.01 Triglucosyl 1 2 diacylglycerol + 3 UDP in the cytosol. UDP glucosyltransferase  triglucosyl, encoded by ugtP [BSU21920].
- 0.01 1 2 diacylglycerol + 2 UDPglucose → 0.01 Diglucosyl 1 2 diacylglycerol + 2 H+ + 2 UDP in the cytosol. UDP glucosyltransferase  diglucosyl, encoded by ugtP [BSU21920].
- 0.01 1 2 diacyl sn glycerol 3 phosphate + CTP + H+ → 0.01 CDPdiacylglycerol B subtilis + Diphosphate in the cytosol. Phosphatidate cytidylyltransferase, encoded by cdsA [BSU16540].
- 0.01 CDPdiacylglycerol B subtilis + Glycerol 3-phosphate → CMP + H+ + 0.01 Phosphatidylglycerophosphate B subtilis in the cytosol. CDPdiacylglycerolsn glycerol 3 phosphate 3 phosphatidyltransferase, encoded by pgsA [BSU16920].
- H2O + 0.01 Phosphatidylglycerophosphate B subtilis → 0.01 Phosphatidylglycerol B subtils + Phosphate in the cytosol. Phosphatidylglycerophosphate phosphohydrolase, no gene assigned.
- 0.02 Phosphatidylglycerol B subtils → 0.01 Cardiolipin B subtilis + Glycerol in the cytosol. Cardiolipin synthase, encoded by clsB [BSU37190] or clsC [BSU37240] or clsA [BSU36590].
- ATP + L-Lysine + 0.01 Phosphatidylglycerol B subtils → AMP + H+ + 0.01 Lysylphophatidylglycerol + Diphosphate in the cytosol. Lysylphosphatidylglycerol synthesis, encoded by BG12900.
- 0.01 CDPdiacylglycerol B subtilis + L-Serine → CMP + H+ + 0.01 Phosphatidylserine B subtilis in the cytosol. CDPdiacylglycerol serine O phosphatidyltransferase, encoded by pssA [BSU02270].
- 0.01 Phosphatidylserine B subtilis → CO2 + 0.01 Phosphatidylethanolamine B subtilis in the cytosol. Phosphatidylserine decarboxylase, encoded by psd [BSU02290].
- 0.07 Iso C170 CoA + 0.17 Anteiso C170 CoA + 0.01 Iso C140 CoA + 0.2 Iso C150 CoA + 0.34 Anteiso C150 CoA + 0.05 Iso C160 CoA + Glycerol 3-phosphate + 0.1 Palmitoyl-CoA (n-C16:0CoA) + 0.03 Stearyl CoA n C180CoA + 0.03 Tetradecanoyl-CoA (n-C14:0CoA) → 0.01 1 Acyl sn glycerol 3 phsophate + CoA in the cytosol. Glycerol 3 phosphate O acyltransferase, no gene assigned.
- ATP + CoA + Fatty acid (Iso-C15:0) → AMP + Iso C150 CoA + Diphosphate in the cytosol. Fatty acid  CoA ligase  Iso C150, encoded by yhfT [BSU10360] or ldeI [BSU18250] or lcfA [BSU28560] or lcfB [BSU10270].
- Trans-Dec-2-enoyl-CoA + H+ + NADH → Decanoyl CoA + NAD+ in the cytosol. Acyl CoA dehydrogenase  decanoyl CoA (EC 1.3.99.3), encoded by acdA [BSU37170] or mmgC [BSU24150].
- Acetyl-CoA + Decanoyl CoA → 3-Oxododecanoyl-CoA + CoA in the cytosol. Acetyl CoA C acyltransferase  decanoyl CoA (EC 2.3.1.16), encoded by fadA [BSU32830].
- H+ + Trans-Hexadec-2-enoyl-CoA + NADH → NAD+ + Palmitoyl-CoA (n-C16:0CoA) in the cytosol. Acyl-CoA dehydrogenase (hexadecanoyl-CoA), encoded by mmgC [BSU24150] or acdA [BSU37170].
- ATP + CoA + Fatty acid (Iso-C17:0) → AMP + Iso C170 CoA + Diphosphate in the cytosol. Fatty acid  CoA ligase  Iso C170, encoded by yhfT [BSU10360] or ldeI [BSU18250] or lcfB [BSU10270] or lcfA [BSU28560].
- ATP + CoA + Fatty acid (Anteiso-C17:0) → AMP + Anteiso C170 CoA + Diphosphate in the cytosol. Fatty acid  CoA ligase  anteiso C170, encoded by lcfA [BSU28560] or lcfB [BSU10270] or yhfT [BSU10360] or ldeI [BSU18250].
- ATP + CoA + Fatty acid (Anteiso-C15:0) → AMP + Anteiso C150 CoA + Diphosphate in the cytosol. Fatty acid  CoA ligase  anteiso C150, encoded by lcfA [BSU28560] or ldeI [BSU18250] or yhfT [BSU10360] or lcfB [BSU10270].
- ATP + CoA + Fatty acid (iso-C16:0) → AMP + Iso C160 CoA + Diphosphate in the cytosol. Fatty acid  CoA ligase  Iso C160, encoded by lcfB [BSU10270] or yhfT [BSU10360] or ldeI [BSU18250] or lcfA [BSU28560].

Genes: fadA, plsC, pgsA, pssA, clsB, clsC, clsA, fadN, mmgB, ldeF, fadB, BG12900, psd, ugtP, ldeI, yhfT, lcfA, lcfB, acdA, mmgC, cdsA